GCF_027691005.1 (pascalaldo/bigg_models_data): Alanine and Aspartate Metabolism
Organism: an organism or community that the file does not name
9 reactions and 15 genes.
The model file names no subsystems; reactions are grouped by the subsystem or pathway that their identifiers have in BiGG, VMH, KEGG or MetaCyc, so a group may be only a fragment of its pathway.

reaction | equation | compartment | EC | gene rule | PMID
ALAR: Alanine racemase | L-Alanine <-> D-Alanine | cytosol | 5.1.1.1 | CLOINNGCF_027691005_00440 or CLOINNGCF_027691005_06310 or CLOINNGCF_027691005_10895 | -
ALATA_L: L-alanine transaminase | 2-Oxoglutarate + L-Alanine <-> L-Glutamate + Pyruvate | cytosol | 2.6.1.2 | CLOINNGCF_027691005_16905 or CLOINNGCF_027691005_18545 | -
ASPTA: Aspartate transaminase | 2-Oxoglutarate + L-Aspartate <-> L-Glutamate + Oxaloacetate | cytosol | 2.6.1.1 | CLOINNGCF_027691005_06460 or CLOINNGCF_027691005_19180 | -
ASPTA6: E L-alanine-alpha-keto acid aminotransferase | L-Alanine + Oxaloacetate <-> L-Aspartate + Pyruvate | cytosol | 2.6.1.12 | CLOINNGCF_027691005_10540 | -
ASNS1: Asparagine synthase (glutamine-hydrolysing) | L-Aspartate + ATP + L-Glutamine + H2O -> AMP + L-Asparagine + L-Glutamate + H+ + Diphosphate | cytosol | 6.3.5.4 | CLOINNGCF_027691005_14175 or CLOINNGCF_027691005_16075 or CLOINNGCF_027691005_19565 | -
ASNN: L-asparaginase | L-Asparagine + H2O -> L-Aspartate + Ammonium | cytosol | 3.5.1.1, 3.5.1.38, 3.5.5.4 | CLOINNGCF_027691005_10260 or CLOINNGCF_027691005_16075 | -
ASNS2: Asparagine synthetase | L-Aspartate + ATP + Ammonium -> AMP + L-Asparagine + H+ + Diphosphate | cytosol | 6.3.1.1, 6.3.5.4 | CLOINNGCF_027691005_07825 | -
ASPR: Aspartate racemase | D-Aspartate <-> L-Aspartate | cytosol | 5.1.1.13 | CLOINNGCF_027691005_07120 | -
ASPT: L-aspartase | L-Aspartate -> Fumarate + Ammonium | cytosol | 4.3.1.1 | CLOINNGCF_027691005_19510 | -

Genes: CLOINNGCF_027691005_00440, CLOINNGCF_027691005_06310, CLOINNGCF_027691005_10895, CLOINNGCF_027691005_16905, CLOINNGCF_027691005_18545, CLOINNGCF_027691005_10260, CLOINNGCF_027691005_16075, CLOINNGCF_027691005_14175, CLOINNGCF_027691005_19565, CLOINNGCF_027691005_07825, CLOINNGCF_027691005_07120, CLOINNGCF_027691005_19510, CLOINNGCF_027691005_06460, CLOINNGCF_027691005_19180, CLOINNGCF_027691005_10540